dTMP de novo biosynthesis (mitochondrial) in an organism or community that the file does not name
Subsystem of filtered-Reactions.tbl (DriesClose/Validation-PaRMMoSaHN), a genome-scale metabolic model of an organism or community that the file does not name. It holds 10 reactions and 3 genes.

1. 5,10-Methylenetetrahydrofolate:dUMP C-methyltransferase, EC 2.1.1.45
   5-10-Methylenetetrahydrofolate + dUMP -> Dihydrofolate + dTMP  (cytosol)
   Genes: EABAIN_07955

2. TMDSf, EC 2.1.1.45
   5-10-Methylenetetrahydrofolate + dUMP + FMNH2 <-> H+ + FMN + Tetrahydrofolate + dTMP  (cytosol)
   Genes: EABAIN_07955

3. 5,6,7,8-Tetrahydrofolate:NAD+ oxidoreductase, EC 1.5.1.3, 1.5.1.4
   NAD + Tetrahydrofolate <-> H+ + NADH + Dihydrofolate  (cytosol)
   Genes: EABAIN_06130

4. 5,6,7,8-Tetrahydrofolate:NADP+ oxidoreductase, EC 1.5.1.3, 1.5.1.4
   NADP + Tetrahydrofolate <-> H+ + NADPH + Dihydrofolate  (cytosol)
   Genes: EABAIN_06130

5. Dihydrofolate:NAD+ oxidoreductase, EC 1.5.1.3, 1.5.1.4
   NAD + Dihydrofolate <-> H+ + NADH + Folate  (cytosol)
   Genes: EABAIN_06130

6. Dihydrofolate:NADP+ oxidoreductase, EC 1.5.1.3, 1.5.1.4
   H+ + NADPH + Folate -> NADP + Dihydrofolate  (cytosol)
   Genes: EABAIN_06130

7. 5,6,7,8-tetrahydrofolate:NADP+ oxidoreductase, EC 1.5.1.3, 1.5.1.4
   2 H+ + 2 NADPH + Folate -> 2 NADP + Tetrahydrofolate  (cytosol)
   Genes: EABAIN_06130

8. 5,10-Methylenetetrahydrofolate:glycine hydroxymethyltransferase, EC 2.1.2.1
   H2O + Glycine + 5-10-Methylenetetrahydrofolate <-> L-Serine + Tetrahydrofolate  (cytosol)
   Genes: EABAIN_03080

9. 5,10-methylenetetrahydromethanopterin:glycine hydroxymethyltransferase, EC 2.1.2.1
   L-Serine + H4MPT -> H2O + Glycine + 5,10-Methylenetetrahydromethanopterin  (cytosol)
   Genes: EABAIN_03080 Closed in the default model.

10. 5,6,7,8-Tetrahydrofolate:NAD+ oxidoreductase, EC 1.5.1.3, 1.5.1.4
   2 H+ + 2 NADH + Folate -> 2 NAD + Tetrahydrofolate  (cytosol)
   Genes: EABAIN_06130

Genes: EABAIN_06130, EABAIN_03080, EABAIN_07955